Lactobacillus delbrueckii subsp. bulgaricus strain LBB.B5 (Tjmoutinho/Lactobacillus): Pyrimidine metabolism
Organism: Lactobacillus delbrueckii subsp. bulgaricus
40 reactions and 42 genes.
The model file names no subsystems; reactions are grouped by the subsystem or pathway that their identifiers have in BiGG, VMH, KEGG or MetaCyc, so a group may be only a fragment of its pathway.

1. ATP:CMP phosphotransferase (rxn00364_c), EC 2.7.4.14, 2.7.4.25
   ATP + CMP + H+ ⇌ ADP + CDP  (cytosol)
   Genes: 1585_._21_._peg_._495

2. ATP:dCMP phosphotransferase (rxn01219_c), EC 2.7.4.14, 2.7.4.25
   ATP + H+ + dCMP ⇌ ADP + dCDP  (cytosol)
   Genes: 1585_._21_._peg_._495

3. 2'-Deoxycytidine 5'-monophosphate phosphohydrolase (rxn01218_c), EC 3.1.3.-, 3.1.3.5
   H2O + dCMP → Phosphate + Deoxycytidine  (cytosol)
   Genes: 1585_._21_._peg_._1208

4. Deoxycytidine aminohydrolase (rxn01800_c), EC 3.5.4.14, 3.5.4.5
   H2O + H+ + Deoxycytidine → NH3 + Deoxyuridine  (cytosol)
   Genes: 1585_._21_._peg_._1348 or 1585_._21_._peg_._1696

5. ATP:deoxyuridine 5'-phosphotransferase (rxn01518_c), EC 2.7.1.21
   ATP + Deoxyuridine ⇌ ADP + H+ + dUMP  (cytosol)
   Genes: 1585_._21_._peg_._206

6. dCTP aminohydrolase (dUMP-forming) (rxn05059_c), EC 3.5.4.30
   2 H2O + dCTP ⇌ PPi + NH3 + H+ + dUMP  (cytosol)
   Genes: 1585_._21_._peg_._1348

7. ATP:dUMP phosphotransferase (rxn01517_c), EC 2.7.4.4, 2.7.4.9
   ATP + H+ + dUMP ⇌ ADP + dUDP  (cytosol)
   Genes: 1585_._21_._peg_._1686

8. 2'-Deoxyuridine 5'-monophosphate phosphohydrolase (rxn01521_c), EC 3.1.3.5
   H2O + dUMP → Phosphate + Deoxyuridine  (cytosol)
   Genes: 1585_._21_._peg_._1208

9. 5,10-Methylenetetrahydrofolate:dUMP C-methyltransferase (rxn01520_c), EC 2.1.1.45
   5-10-Methylenetetrahydrofolate + dUMP → dTMP + Dihydrofolate  (cytosol)
   Genes: 1585_._21_._peg_._296

10. Thymidylate 5'-phosphohydrolase (rxn01145_c), EC 3.1.3.35, 3.1.3.5
   H2O + dTMP → Phosphate + Thymidine  (cytosol)
   Genes: 1585_._21_._peg_._1208

11. ATP:thymidine 5'-phosphotransferase (rxn01143_c), EC 2.7.1.21
   ATP + Thymidine ⇌ ADP + H+ + dTMP  (cytosol)
   Genes: 1585_._21_._peg_._206

12. ATP:dTMP phosphotransferase (rxn01513_c), EC 2.7.4.12, 2.7.4.13, 2.7.4.9
   ATP + H+ + dTMP ⇌ ADP + dTDP  (cytosol)
   Genes: 1585_._21_._peg_._1049

13. dCMP aminohydrolase (rxn01217_c), EC 3.5.4.12
   H2O + H+ + dCMP → NH3 + dUMP  (cytosol)
   Genes: 1585_._21_._peg_._398

14. Orotidine-5'-phosphate:diphosphate phospho-alpha-D-ribosyl-transferase (rxn01362_c), EC 2.4.2.10
   PRPP + Orotate → PPi + H+ + Orotidylic acid  (cytosol)
   Genes: 1585_._21_._peg_._1005 or 1585_._21_._peg_._1711

15. orotidine-5'-phosphate carboxy-lyase (UMP-forming) (rxn00710_c), EC 4.1.1.23
   H+ + Orotidylic acid → CO2 + UMP  (cytosol)
   Genes: 1585_._21_._peg_._1004

16. Uridine 5'-monophosphate phosphohydrolase (rxn00708_c), EC 3.1.3.5
   H2O + UMP → Phosphate + Uridine  (cytosol)
   Genes: 1585_._21_._peg_._1208

17. Uridine:phosphate alpha-D-ribosyltransferase (rxn01366_c), EC 2.4.2.2, 2.4.2.3
   Phosphate + Uridine ⇌ Uracil + Ribose 1-phosphate  (cytosol)
   Genes: 1585_._21_._peg_._583

18. uracil hydro-lyase (adding D-ribose 5-phosphate;pseudouridine-5'-phosphate-forming) (rxn00776_c), EC 3.2.-.-, 4.2.1.70
   Uracil + ribose-5-phosphate → H2O + Pseudouridine 5'-phosphate  (cytosol)
   Genes: 1585_._21_._peg_._1795 and 1585_._21_._peg_._232 and 1585_._21_._peg_._498

19. UMP:diphosphate phospho-alpha-D-ribosyltransferase (rxn00711_c), EC 2.4.2.9
   Uracil + PRPP → PPi + H+ + UMP  (cytosol)
   Genes: (1585_._21_._peg_._1042 or 1585_._21_._peg_._1484) and 1585_._21_._peg_._210

20. GTP:uridine 5'-phosphotransferase (rxn00713_c), EC 2.7.1.48
   GTP + Uridine ⇌ GDP + H+ + UMP  (cytosol)
   Genes: 1585_._21_._peg_._31 or 1585_._21_._peg_._32

21. ATP:UMP phosphotransferase (rxn00119_c), EC 2.7.4.14, 2.7.4.22, 2.7.4.4
   ATP + H+ + UMP ⇌ ADP + UDP  (cytosol)
   Genes: 1585_._21_._peg_._324 or 1585_._21_._peg_._1686

22. ATP:uridine 5'-phosphotransferase (rxn00709_c), EC 2.7.1.48
   ATP + Uridine ⇌ ADP + H+ + UMP  (cytosol)
   Genes: 1585_._21_._peg_._31 or 1585_._21_._peg_._32

23. ITP:uridine 5'-phosphotransferase (rxn00715_c), EC 2.7.1.48
   ITP + Uridine ⇌ H+ + IDP + UMP  (cytosol)
   Genes: 1585_._21_._peg_._31 or 1585_._21_._peg_._32

24. ITP:cytidine 5'-phosphotransferase (rxn00707_c), EC 2.7.1.48
   ITP + Cytidine ⇌ CMP + H+ + IDP  (cytosol)
   Genes: 1585_._21_._peg_._495

25. (S)-Dihydroorotate amidohydrolase (rxn01465_c), EC 3.5.2.3
   H2O + S-Dihydroorotate ⇌ H+ + N-Carbamoyl-L-aspartate  (cytosol)
   Genes: 1585_._21_._peg_._1482 or 1585_._21_._peg_._1777

26. 2',3'-Cyclic CMP 3'-nucleotidohydrolase (rxn02762_c), EC 3.1.4.16
   H2O + 2',3'-Cyclic CMP → H+ + 3'-CMP  (cytosol)
   Genes: 1585_._21_._peg_._780

27. Cytidine-5'-monophosphate phosphohydrolase (rxn00363_c), EC 3.1.3.5, 3.1.3.91
   H2O + CMP → Phosphate + Cytidine  (cytosol)
   Genes: 1585_._21_._peg_._1208

28. GTP:cytidine 5'-phosphotransferase (rxn00369_c), EC 2.7.1.-, 2.7.1.48
   GTP + Cytidine ⇌ GDP + CMP + H+  (cytosol)
   Genes: 1585_._21_._peg_._31 or 1585_._21_._peg_._32

29. ATP:cytidine 5'-phosphotransferase (rxn00365_c), EC 2.7.1.-, 2.7.1.213, 2.7.1.48
   ATP + Cytidine ⇌ ADP + CMP + H+  (cytosol)
   Genes: 1585_._21_._peg_._31 or 1585_._21_._peg_._32

30. UTP:cytidine 5'-phosphotransferase (rxn00368_c), EC 2.7.1.48
   UTP + Cytidine ⇌ UDP + CMP + H+  (cytosol)
   Genes: 1585_._21_._peg_._31 or 1585_._21_._peg_._32

31. Cytidine aminohydrolase (rxn01368_c), EC 3.5.4.5
   H2O + H+ + Cytidine → NH3 + Uridine  (cytosol)
   Genes: 1585_._21_._peg_._1348 or 1585_._21_._peg_._1696

32. 2',3'-Cyclic UMP 3'-nucleotidohydrolase (rxn02522_c), EC 3.1.4.16
   H2O + 2',3'-Cyclic UMP → H+ + 3'-UMP  (cytosol)
   Genes: 1585_._21_._peg_._780

33. UTP:L-glutamine amido-ligase (ADP-forming) (rxn00412_c), EC 6.3.4.2
   H2O + ATP + L-Glutamine + UTP → ADP + Phosphate + L-Glutamate + CTP + 2 H+  (cytosol)
   Genes: 1585_._21_._peg_._383

34. 2'-Deoxyuridine 5'-triphosphate:oxydized-thioredoxin 2'-oxidoreductase (rxn05235_c), EC 1.17.4.2
   CTP + trdrd → H2O + dCTP + trdox  (cytosol)
   Genes: 1585_._21_._peg_._845

35. NADPH:oxidized-thioredoxin oxidoreductase (rxn05289_c), EC 1.6.4.5, 1.8.1.9
   NADPH + H+ + trdox ⇌ NADP + trdrd  (cytosol)
   Genes: 1585_._21_._peg_._127 or 1585_._21_._peg_._651

36. 2'-Deoxyuridine 5'-triphosphate:oxydized-thioredoxin 2'-oxidoreductase (rxn05236_c), EC 1.17.4.2
   UTP + trdrd → H2O + dUTP + trdox  (cytosol)
   Genes: 1585_._21_._peg_._845

37. dUTP nucleotidohydrolase (rxn01519_c), EC 3.6.1.19, 3.6.1.23
   H2O + dUTP → PPi + 2 H+ + dUMP  (cytosol)
   Genes: 1585_._21_._peg_._815 or 1585_._21_._peg_._102

38. UTP:ammonia ligase(ADP-forming) (rxn00410_c), EC 6.3.4.2
   ATP + NH3 + UTP ⇌ ADP + Phosphate + CTP + 2 H+  (cytosol)
   Genes: 1585_._21_._peg_._383

39. hydrogen-carbonate:L-glutamine amido-ligase (ADP-forming, carbamate-phosphorylating) (rxn00414_c), EC 6.3.5.5
   H2O + 2 ATP + L-Glutamine + H2CO3 → 2 ADP + Phosphate + L-Glutamate + 2 H+ + Carbamoylphosphate  (cytosol)
   Genes: (1585_._21_._peg_._1480 or 1585_._21_._peg_._1793 or 1585_._21_._peg_._554 or 1585_._21_._peg_._555 or 1585_._21_._peg_._934 or 1585_._21_._peg_._935) and (1585_._21_._peg_._1481 or 1585_._21_._peg_._1794 or 1585_._21_._peg_._936 or 1585_._21_._peg_._937)

40. Carbamoyl-phosphate:L-aspartate carbamoyltransferase (rxn01018_c), EC 2.1.3.2
   L-Aspartate + Carbamoylphosphate → Phosphate + H+ + N-Carbamoyl-L-aspartate  (cytosol)
   Genes: 1585_._21_._peg_._1483

Genes: 1585_._21_._peg_._495, 1585_._21_._peg_._1208, 1585_._21_._peg_._845, 1585_._21_._peg_._1004, 1585_._21_._peg_._398, 1585_._21_._peg_._1005, 1585_._21_._peg_._1711, 1585_._21_._peg_._1482, 1585_._21_._peg_._1777, 1585_._21_._peg_._31, 1585_._21_._peg_._32, 1585_._21_._peg_._780, 1585_._21_._peg_._206, 1585_._21_._peg_._1795, 1585_._21_._peg_._232, 1585_._21_._peg_._498, 1585_._21_._peg_._1042, 1585_._21_._peg_._1484, 1585_._21_._peg_._210, 1585_._21_._peg_._383, 1585_._21_._peg_._1483, 1585_._21_._peg_._1480, 1585_._21_._peg_._1793, 1585_._21_._peg_._554, 1585_._21_._peg_._555, 1585_._21_._peg_._934, 1585_._21_._peg_._935, 1585_._21_._peg_._1481, 1585_._21_._peg_._1794, 1585_._21_._peg_._936, 1585_._21_._peg_._937, 1585_._21_._peg_._1348, 1585_._21_._peg_._583, 1585_._21_._peg_._1686, 1585_._21_._peg_._1696, 1585_._21_._peg_._324, 1585_._21_._peg_._815, 1585_._21_._peg_._102, 1585_._21_._peg_._1049, 1585_._21_._peg_._127, 1585_._21_._peg_._651, 1585_._21_._peg_._296